L-proline biosynthesis I in an organism or community that the file does not name
Subsystem of GCA_000742135.1 (dienerlab/2026_strain_course), a genome-scale metabolic model of an organism or community that the file does not name. It holds 9 reactions and 4 genes.

- ATP + L-Glutamate <-> ADP + L-Glutamyl 5-phosphate in the cytosol. ATP:L-glutamate 5-phosphotransferase (EC 2.7.2.11), encoded by KN046818_1_755. KEGG R00239; MetaNetX MNXR100277.
- H+ + NADPH + L-Glutamyl 5-phosphate -> Phosphate + NADP + L-Glutamate5-semialdehyde in the cytosol. L-glutamate-5-semialdehyde:NADP+ 5-oxidoreductase (phosphorylating) (EC 1.2.1.41), encoded by KN046818_1_754. KEGG R03313; MetaNetX MNXR99896.
- L-Glutamate5-semialdehyde -> H2O + H+ + 1-Pyrroline-5-carboxylate in the cytosol. L-glutamate 5-semialdehyde dehydratase (spontaneous), no gene assigned. KEGG R03314; MetaNetX MNXR99897.
- 2 H+ + NADH + 1-Pyrroline-5-carboxylate -> NAD + L-Proline in the cytosol. L-Proline:NAD+ 5-oxidoreductase (EC 1.5.1.2), encoded by KN046818_1_803. KEGG R01248; MetaNetX MNXR102303.
- L-Proline + Ubiquinone-8 -> H+ + 1-Pyrroline-5-carboxylate + Ubiquinol-8 in the cytosol. proline oxidase (EC 1.5.5.2), encoded by KN046818_1_1511 or KN046818_1_803.
- 2 H+ + NADPH + 1-Pyrroline-5-carboxylate -> NADP + L-Proline in the cytosol. L-Proline:NADP+ 5-oxidoreductase (EC 1.5.1.2), encoded by KN046818_1_803. KEGG R01251; MetaNetX MNXR102302.
- NAD + trans-4-Hydroxy-L-proline -> 2 H+ + NADH + 3-Hydroxy-L-1-pyrroline-5-carboxylate in the cytosol. trans-4-Hydroxy-L-proline:NAD+ 5-oxidoreductase (EC 1.5.1.2), encoded by KN046818_1_803. KEGG R03291; MetaNetX MNXR100698.
- NADP + trans-4-Hydroxy-L-proline -> 2 H+ + NADPH + 3-Hydroxy-L-1-pyrroline-5-carboxylate in the cytosol. trans-4-Hydroxy-L-proline:NADP+ 5-oxidoreductase (EC 1.5.1.2), encoded by KN046818_1_803. KEGG R03293; MetaNetX MNXR100699.
- NADPH + L-Glutamyl 1-phosphate -> Phosphate + NADP + L-Glutamate1-semialdehyde in the cytosol. (S)-4-Amino-5-oxopentanoate:NADP+ 5-oxidoreductase (EC 1.2.1.41), encoded by KN046818_1_754.

Genes: KN046818_1_755, KN046818_1_803, KN046818_1_754, KN046818_1_1511